One subsystem of SRR9222246.asm1 (Gibbons-Lab/2021_microbiome_course_data), a genome-scale metabolic model of an organism or community that the file does not name: 3 reactions and 2 genes.
The model file names no subsystems; reactions are grouped by the subsystem or pathway that their identifiers have in BiGG, VMH, KEGG or MetaCyc, so a group may be only a fragment of its pathway.

1. Indole transport out via proton antiport  cytosolexternal
   H+ [periplasm] + Indole [cytosol] → H+ [cytosol] + Indole [extracellular space]
   Genes: k141_158_89

2. Phenylethanol extrusiont via ABC system
   ATP [cytosol] + H2O [cytosol] + Phenylethyl alcohol [cytosol] → ADP [cytosol] + H+ [cytosol] + Phenylethyl alcohol [extracellular space] + Phosphate [cytosol]
   Genes: k141_141_90

3. Toluene  transport out via proton antiport  cytosolexternal
   H+ [periplasm] + Toluene [cytosol] → H+ [cytosol] + Toluene [extracellular space]
   Genes: k141_158_89

Subsystem: Transport, solvent extrusion